BiGGr 562_60615: Oxidative Phosphorylation
Organism: Escherichia coli (genome 562.60615)
49 reactions and 94 genes.
The model file names no subsystems; reactions are grouped by the subsystem or pathway that their identifiers have in BiGG, VMH, KEGG or MetaCyc, so a group may be only a fragment of its pathway.

- sn-glycerol 3-phosphate(2-) + ubiquinone-8 → glycerone phosphate(2-) + ubiquinol-8 in the cytosol. glycerol-3-phosphate dehydrogenase (ubiquinone-8), encoded by (EPLELBPG_04332 and EPLELBPG_04333 and EPLELBPG_04334) or EPLELBPG_03043.
- gamma-butyrobetainyl-CoA(3-) + (R)-carnitine ⇌ (R)-carnitinyl-CoA(3-) + 4-(trimethylammonio)butanoate in the cytosol. gamma-butyrobetainyl-CoA: carnitine CoA transferase (EC 2.8.3.21), encoded by EPLELBPG_01913.
- (R)-carnitine + (E)-4-(trimethylammonio)but-2-enoyl-CoA(3-) ⇌ (R)-carnitinyl-CoA(3-) + (E)-4-(trimethylammonio)but-2-enoate in the cytosol. crotonobetainyl-CoA: carnitine CoA transferase (EC 2.8.3.21), encoded by EPLELBPG_01913.
- (R)-carnitinyl-CoA(3-) ⇌ (E)-4-(trimethylammonio)but-2-enoyl-CoA(3-) + H2O in the cytosol. Carnityl-CoA dehydratse (EC 4.2.1.149), encoded by EPLELBPG_01915.
- (R)-carnitinyl-CoA(3-) ⇌ (S)-carnitinyl-CoA(3-) in the cytosol. carnitine-CoA racemase (EC 5.1.1), encoded by EPLELBPG_01915.
- ATP(4-) + coenzyme A(4-) + (E)-4-(trimethylammonio)but-2-enoate → ADP(3-) + (E)-4-(trimethylammonio)but-2-enoyl-CoA(3-) + phosphate in the cytosol. Crotonobetaine-CoA Ligase, encoded by EPLELBPG_01914.
- ADP(3-) [cytosol] + 4 hydron [periplasm] + phosphate [cytosol] ⇌ ATP(4-) [cytosol] + H2O [cytosol] + 3 hydron [cytosol]. ATP synthase (four protons for one ATP) (periplasm) (EC 3.6.3.14), encoded by (EPLELBPG_02713 and EPLELBPG_02721 and EPLELBPG_02719 and EPLELBPG_02717 and EPLELBPG_02718 and EPLELBPG_02720 and EPLELBPG_02714 and EPLELBPG_02716 and EPLELBPG_02715) or (EPLELBPG_02721 and EPLELBPG_02719 and EPLELBPG_02717 and EPLELBPG_02718 and EPLELBPG_02720 and EPLELBPG_02714 and EPLELBPG_02716 and EPLELBPG_02715).
- ATP(4-) + diphosphate(3-) → ADP(3-) + triphosphate(4-) in the cytosol. polyphosphate kinase, encoded by EPLELBPG_04099.
- ATP(4-) + phosphate → ADP(3-) + diphosphate(3-) in the cytosol. polyphosphate kinase, encoded by EPLELBPG_04099.
- ATP(4-) + coenzyme A(4-) + (S)-carnitine → ADP(3-) + (S)-carnitinyl-CoA(3-) + phosphate in the cytosol. D-Carnitine-CoA Ligase, encoded by EPLELBPG_01914.
- ATP(4-) + coenzyme A(4-) + (R)-carnitine → ADP(3-) + (R)-carnitinyl-CoA(3-) + phosphate in the cytosol. Carnitine-CoA Ligase, encoded by EPLELBPG_01912.
- 2-demethylmenaquinone-8 + hydron + NADH(2-) → 2-demethylmenaquinol-8 + NAD(1-) in the cytosol. NADH dehydrogenase (demethylmenaquinone-8 & 0 protons), encoded by EPLELBPG_00765 or EPLELBPG_00865 or EPLELBPG_01905 or EPLELBPG_02743.
- 2-demethylmenaquinol-8 + hydron + trimethylamine N-oxide → 2-demethylmenaquinone-8 + H2O + trimethylammonium in the cytosol. Trimethylamine N-oxide reductase (demethylmenaquinol 8), encoded by EPLELBPG_00974 and EPLELBPG_00973 and EPLELBPG_00975.
- 2-demethylmenaquinone-8 + sn-glycerol 3-phosphate(2-) → 2-demethylmenaquinol-8 + glycerone phosphate(2-) in the cytosol. glycerol-3-phosphate dehydrogenase (demethylmenaquinone-8) (EC 1.1.99.5), encoded by EPLELBPG_04332 and EPLELBPG_04333 and EPLELBPG_04334.
- 2-demethylmenaquinol-8 + dimethyl sulfoxide → 2-demethylmenaquinone-8 + dimethyl sulfide + H2O in the cytosol. Dimethyl sulfoxide reductase (Demethylmenaquinol 8), encoded by EPLELBPG_00974 and EPLELBPG_00973 and EPLELBPG_00975.
- 2-demethylmenaquinone-8 + hydron + NADPH(4-) → 2-demethylmenaquinol-8 + NADP(3-) in the cytosol. NADPH Quinone Reductase (2-Demethylmenaquinone-8), encoded by EPLELBPG_03434.
- 2-demethylmenaquinol-8 [cytosol] + hydron [periplasm] + trimethylamine N-oxide [periplasm] → 2-demethylmenaquinone-8 [cytosol] + H2O [periplasm] + trimethylammonium [periplasm]. Trimethylamine N-oxide reductase (demethylmenaquinol 8) (periplasm), encoded by (EPLELBPG_00872 and EPLELBPG_00873) or (EPLELBPG_04759 and EPLELBPG_04758).
- 2-demethylmenaquinone-8 [cytosol] + dihydrogen [cytosol] + 2 hydron [cytosol] → 2-demethylmenaquinol-8 [cytosol] + 2 hydron [periplasm]. Hydrogenase (Demethylmenaquinone-8: 2 protons) (periplasm) (EC 1.18.99.1), encoded by (EPLELBPG_00895 and EPLELBPG_00894 and EPLELBPG_00896) or (EPLELBPG_03462 and EPLELBPG_03459 and EPLELBPG_03460 and EPLELBPG_03461).
- 2-demethylmenaquinol-8 [cytosol] + dimethyl sulfoxide [periplasm] → 2-demethylmenaquinone-8 [cytosol] + dimethyl sulfide [periplasm] + H2O [periplasm]. Dimethyl sulfoxide reductase (Demethylmenaquinol 8) (periplasm), encoded by EPLELBPG_04759 and EPLELBPG_04758.
- 2-demethylmenaquinone-8 [cytosol] + 4 hydron [cytosol] + NADH(2-) [cytosol] → 2-demethylmenaquinol-8 [cytosol] + 3 hydron [periplasm] + NAD(1-) [cytosol]. NADH dehydrogenase (demethylmenaquinone-8 & 3 protons) (periplasm) (EC 1.6.5.3), encoded by EPLELBPG_04303 and EPLELBPG_04305 and EPLELBPG_04298 and EPLELBPG_04300 and EPLELBPG_04304 and EPLELBPG_04294 and EPLELBPG_04306 and EPLELBPG_04295 and EPLELBPG_04299 and EPLELBPG_04301 and EPLELBPG_04296 and EPLELBPG_04302 and EPLELBPG_04297.
- 2 hydron [periplasm] + NADH(2-) [cytosol] + NADP(3-) [cytosol] → 2 hydron [cytosol] + NAD(1-) [cytosol] + NADPH(4-) [cytosol]. NAD(P) transhydrogenase (periplasm) (EC 1.6.1.1), encoded by EPLELBPG_00294 and EPLELBPG_00293.
- hydron + menaquinone-8 + NADH(2-) → menaquinol-8 + NAD(1-) in the cytosol. NADH dehydrogenase (menaquinone-8 & 0 protons), encoded by EPLELBPG_00765 or EPLELBPG_02743 or EPLELBPG_01905 or EPLELBPG_00865.
- dimethyl sulfoxide + menaquinol-8 → dimethyl sulfide + H2O + menaquinone-8 in the cytosol. Dimethyl sulfoxide reductase (Menaquinol 8), encoded by (EPLELBPG_00307 and EPLELBPG_00306 and EPLELBPG_00308 and EPLELBPG_00309) or (EPLELBPG_00974 and EPLELBPG_00973 and EPLELBPG_00975).
- sn-glycerol 3-phosphate(2-) + menaquinone-8 → glycerone phosphate(2-) + menaquinol-8 in the cytosol. glycerol-3-phosphate dehydrogenase (menaquinone-8), encoded by EPLELBPG_04332 and EPLELBPG_04333 and EPLELBPG_04334.
- hydron + menaquinol-8 + trimethylamine N-oxide → H2O + menaquinone-8 + trimethylammonium in the cytosol. Trimethylamine N-oxide reductase (menaquinol 8), encoded by (EPLELBPG_00974 and EPLELBPG_00973 and EPLELBPG_00975) or (EPLELBPG_00307 and EPLELBPG_00306 and EPLELBPG_00308 and EPLELBPG_00309).
- dihydrogen [cytosol] + 2 hydron [cytosol] + menaquinone-8 [cytosol] → 2 hydron [periplasm] + menaquinol-8 [cytosol]. Hydrogenase (menaquinone8: 2 protons) (periplasm), encoded by (EPLELBPG_00895 and EPLELBPG_00894 and EPLELBPG_00896) or (EPLELBPG_03462 and EPLELBPG_03459 and EPLELBPG_03460 and EPLELBPG_03461).
- hydron [periplasm] + menaquinol-8 [cytosol] + trimethylamine N-oxide [periplasm] → H2O [periplasm] + menaquinone-8 [cytosol] + trimethylammonium [periplasm]. Trimethylamine N-oxide reductase (menaquinol 8) (periplasm), encoded by (EPLELBPG_00872 and EPLELBPG_00873) or (EPLELBPG_04759 and EPLELBPG_04758).
- (S)-lactate + menaquinone-8 → menaquinol-8 + pyruvate in the cytosol. L-Lactate dehydrogenase (menaquinone) (EC 1.1.2.3), encoded by (EPLELBPG_01664 and EPLELBPG_01662 and EPLELBPG_01663) or EPLELBPG_02849.
- dimethyl sulfoxide [periplasm] + menaquinol-8 [cytosol] → dimethyl sulfide [periplasm] + H2O [periplasm] + menaquinone-8 [cytosol]. Dimethyl sulfoxide reductase (Menaquinol 8) (periplasm), encoded by EPLELBPG_04759 and EPLELBPG_04758.
- hydron + menaquinone-8 + NADPH(4-) → menaquinol-8 + NADP(3-) in the cytosol. NADPH Quinone Reductase (Menaquinone-8), encoded by EPLELBPG_03434.
- 2 hydron [cytosol] + menaquinol-8 [cytosol] + 0.5 dioxygen [cytosol] → H2O [cytosol] + 2 hydron [periplasm] + menaquinone-8 [cytosol]. cytochrome oxidase bd (menaquinol-8: 2 protons) (periplasm), encoded by EPLELBPG_00890 and EPLELBPG_00889.
- 4 hydron [cytosol] + menaquinone-8 [cytosol] + NADH(2-) [cytosol] → 3 hydron [periplasm] + menaquinol-8 [cytosol] + NAD(1-) [cytosol]. NADH dehydrogenase (menaquinone-8 & 3 protons) (periplasm) (EC 1.6.5.3), encoded by EPLELBPG_04303 and EPLELBPG_04305 and EPLELBPG_04298 and EPLELBPG_04300 and EPLELBPG_04304 and EPLELBPG_04294 and EPLELBPG_04306 and EPLELBPG_04295 and EPLELBPG_04299 and EPLELBPG_04301 and EPLELBPG_04296 and EPLELBPG_04302 and EPLELBPG_04297.
- menaquinol-8 + 2 dioxygen → 2 hydron + menaquinone-8 + 2 superoxide in the cytosol. quinol monooxygenase (menaquinol 8), encoded by EPLELBPG_03433.
- 5 hydron + 3 NADH(2-) + nitrite → 2 H2O + 3 NAD(1-) + ammonium in the cytosol. nitrite Reductase (NADH) (EC 1.7.1.15, 1.7.1.4), encoded by EPLELBPG_03104 and EPLELBPG_03105.
- NAD(1-) + NADPH(4-) → NADH(2-) + NADP(3-) in the cytosol. NAD transhydrogenase (EC 1.6.1.1, 1.6.1.2, 1.6.1.3), encoded by EPLELBPG_02476.
- hydron + NADH(2-) + ubiquinone-8 → NAD(1-) + ubiquinol-8 in the cytosol. NADH dehydrogenase (ubiquinone-8 ), encoded by EPLELBPG_00765 or EPLELBPG_01905 or EPLELBPG_02743 or EPLELBPG_00865.
- 4 hydron [cytosol] + NADH(2-) [cytosol] + ubiquinone-8 [cytosol] → 3 hydron [periplasm] + NAD(1-) [cytosol] + ubiquinol-8 [cytosol]. NADH dehydrogenase (ubiquinone-8 & 3 protons) (periplasm) (EC 1.6.5.3), encoded by EPLELBPG_03652.
- 2 hydron [cytosol] + 0.5 dioxygen [cytosol] + ubiquinol-8 [cytosol] → H2O [cytosol] + 2 hydron [periplasm] + ubiquinone-8 [cytosol]. cytochrome oxidase bd (ubiquinol-8: 2 protons) (periplasm), encoded by (EPLELBPG_00890 and EPLELBPG_00889) or (EPLELBPG_01139 and EPLELBPG_01140 and EPLELBPG_01138).
- hydron + NADPH(4-) + ubiquinone-8 → NADP(3-) + ubiquinol-8 in the cytosol. NADPH Quinone Reductase (Ubiquinone-8), encoded by EPLELBPG_03434.
- dihydrogen [cytosol] + 2 hydron [cytosol] + ubiquinone-8 [cytosol] → 2 hydron [periplasm] + ubiquinol-8 [cytosol]. hydrogenase (ubiquinone-8: 2 protons) (periplasm), encoded by (EPLELBPG_00895 and EPLELBPG_00894 and EPLELBPG_00896) or (EPLELBPG_03462 and EPLELBPG_03459 and EPLELBPG_03460 and EPLELBPG_03461) or (EPLELBPG_03848 and EPLELBPG_03847 and EPLELBPG_03846 and EPLELBPG_03850 and EPLELBPG_03849 and EPLELBPG_03851).
- 4 hydron [cytosol] + 0.5 dioxygen [cytosol] + ubiquinol-8 [cytosol] → H2O [cytosol] + 4 hydron [periplasm] + ubiquinone-8 [cytosol]. cytochrome oxidase bo3 (ubiquinol-8: 4 protons) (periplasm), encoded by EPLELBPG_01481 and EPLELBPG_01482 and EPLELBPG_01484 and EPLELBPG_01483.
- formate [periplasm] + 2 hydron [cytosol] + ubiquinone-8 [cytosol] → CO2 [periplasm] + hydron [periplasm] + ubiquinol-8 [cytosol]. formate dehydrogenase (quinone-8) (periplasm), encoded by (EPLELBPG_02550 and EPLELBPG_02548 and EPLELBPG_02551) or (EPLELBPG_00450 and EPLELBPG_00447 and EPLELBPG_00448).
- formate [periplasm] + 2 hydron [cytosol] + menaquinone-8 [cytosol] → CO2 [periplasm] + hydron [periplasm] + menaquinol-8 [cytosol]. Formate Dehydrogenase (menaquinone-8) (periplasm), encoded by (EPLELBPG_00450 and EPLELBPG_00447 and EPLELBPG_00448) or (EPLELBPG_02550 and EPLELBPG_02548 and EPLELBPG_02551).
- H2O + pyruvate + ubiquinone-8 → acetate + CO2 + ubiquinol-8 in the cytosol. pyruvate oxidase, encoded by EPLELBPG_00998.
- D-glucopyranose [periplasm] + H2O [periplasm] + ubiquinone-8 [cytosol] → D-gluconate [periplasm] + hydron [periplasm] + ubiquinol-8 [cytosol]. Glucose dehydrogenase (ubiquinone-8 as acceptor) (periplasm), encoded by EPLELBPG_01831 or EPLELBPG_01032.
- (S)-lactate + ubiquinone-8 → pyruvate + ubiquinol-8 in the cytosol. L-Lactate dehydrogenase (ubiquinone) (EC 1.1.2.3), encoded by (EPLELBPG_01662 and EPLELBPG_01664 and EPLELBPG_01663) or EPLELBPG_02849.
- (R)-lactate + ubiquinone-8 → pyruvate + ubiquinol-8 in the cytosol. D-lactate dehydrogenase, encoded by EPLELBPG_04435.
- 2 dioxygen + ubiquinol-8 → 2 hydron + 2 superoxide + ubiquinone-8 in the cytosol. quinol monooxygenase (Ubiquinol-8), encoded by EPLELBPG_03433.
- ubiquinone-8 + succinate(2-) → fumarate(2-) + ubiquinol-8 in the cytosol. succinate dehydrogenase (irreversible), encoded by EPLELBPG_01151 and EPLELBPG_01150 and EPLELBPG_01149 and EPLELBPG_01148.

Genes: EPLELBPG_04332, EPLELBPG_04333, EPLELBPG_04334, EPLELBPG_03043, EPLELBPG_00998, EPLELBPG_00765, EPLELBPG_00865, EPLELBPG_01905, EPLELBPG_02743, EPLELBPG_00307, EPLELBPG_00306, EPLELBPG_00308, EPLELBPG_00309, EPLELBPG_00974, EPLELBPG_00973, EPLELBPG_00975, EPLELBPG_01913, EPLELBPG_01915, EPLELBPG_02476, EPLELBPG_03104, EPLELBPG_03105, EPLELBPG_00294, EPLELBPG_00293, EPLELBPG_00872, EPLELBPG_00873, EPLELBPG_04759, EPLELBPG_04758, EPLELBPG_02713, EPLELBPG_02721, EPLELBPG_02719, EPLELBPG_02717, EPLELBPG_02718, EPLELBPG_02720, EPLELBPG_02714, EPLELBPG_02716, EPLELBPG_02715, EPLELBPG_01831, EPLELBPG_01032, EPLELBPG_00895, EPLELBPG_00894, EPLELBPG_00896, EPLELBPG_03462, EPLELBPG_03459, EPLELBPG_03460, EPLELBPG_03461, EPLELBPG_00890, EPLELBPG_00889, EPLELBPG_01139, EPLELBPG_01140, EPLELBPG_01138, EPLELBPG_01664, EPLELBPG_01662, EPLELBPG_01663, EPLELBPG_02849, EPLELBPG_03434, EPLELBPG_04099, EPLELBPG_04435, EPLELBPG_03433, EPLELBPG_03848, EPLELBPG_03847, EPLELBPG_03846, EPLELBPG_03850, EPLELBPG_03849, EPLELBPG_03851, EPLELBPG_01481, EPLELBPG_01482, EPLELBPG_01484, EPLELBPG_01483, EPLELBPG_01151, EPLELBPG_01150, EPLELBPG_01149, EPLELBPG_01148, EPLELBPG_03652, EPLELBPG_04303, EPLELBPG_04305, EPLELBPG_04298, EPLELBPG_04300, EPLELBPG_04304, EPLELBPG_04294, EPLELBPG_04306, EPLELBPG_04295, EPLELBPG_04299, EPLELBPG_04301, EPLELBPG_04296, EPLELBPG_04302, EPLELBPG_04297, EPLELBPG_01914, EPLELBPG_01912, EPLELBPG_02550, EPLELBPG_02548, EPLELBPG_02551, EPLELBPG_00450, EPLELBPG_00447, EPLELBPG_00448